model_1 (rafaefarrukh/BSc_Thesis): Cofactor and Prosthetic Group Metabolism
Organism: an organism or community that the file does not name
17 reactions and 25 genes.
The model file names no subsystems; reactions are grouped by the subsystem or pathway that their identifiers have in BiGG, VMH, KEGG or MetaCyc, so a group may be only a fragment of its pathway.

1. 4-Hydroxy-L-threonine synthase (4HTHRS_1)
   H2O + O-Phospho-4-hydroxy-L-threonine → 4-Hydroxy-L-threonine + Phosphate  (cytosol)
   Genes: BHNFPM_00562

2. CoA:apo-[acyl-carrier-protein] pantetheinephosphotransferase, cytosol (ACPS1_1), EC 2.7.8.7
   Apoprotein + CoA → Acyl carrier protein + Adenosine 3',5'-bisphosphate + H+  (cytosol)
   Genes: BHNFPM_02001

3. ATP:GTP 3'-diphosphotransferase (GTPDPK_1), EC 2.7.6.5
   ATP + GTP → AMP + Guanosine 3'-diphosphate 5'-triphosphate + H+  (cytosol)
   Genes: BHNFPM_01741

4. Lipoate-ATP adenylate transferase (LIPATPT_2)
   ATP + H+ + Lipoate → Lipoyl-AMP + Diphosphate  (cytosol)
   Genes: BHNFPM_01654

5. NAD kinase (NADK_1)
   ATP + NAD+ → ADP + NADP+ + H+  (cytosol)
   Genes: BHNFPM_01742

6. Nicotinamide ribonucleotide phosphohydrolase (NMNHYD_1)
   H2O + NMN → Phosphate + N Ribosylnicotinamide  (cytosol)
   Genes: BHNFPM_03493

7. Pantothenate kinase (PNTK_1)
   ATP + (R)-Pantothenate → D-4'-Phosphopantothenate + ADP + H+  (cytosol)
   Genes: BHNFPM_02177

8. Pyridoxal kinase (PYDXK_1)
   ATP + Pyridoxal → ADP + Pyridoxal 5'-phosphate + H+  (cytosol)
   Genes: BHNFPM_04219

9. Riboflavin synthase (RBFSa_1)
   4-(1-D-Ribitylamino)-5-aminouracil + 3,4-dihydroxy-2-butanone 4-phosphate → 6,7-Dimethyl-8-(1-D-ribityl)lumazine + 2 H2O + Phosphate  (cytosol)
   Genes: BHNFPM_02562

10. Staphyloferrin A Mediated Iron Acquisition (SMIA1)
   Fe2+ + Staphyloferrin A ⇌ Iron bound extracellular staphyloferrin A  (extracellular space)
   Genes: BHNFPM_01444

11. Staphyloferrin B Mediated Iron Acquisition (SMIB1)
   Fe2+ + Staphyloferrin B ⇌ Iron bound extracellular staphyloferrin B  (extracellular space)
   Genes: BHNFPM_01444

12. Hydrogen peroxide reductase (thioredoxin) (THIORDXi), EC 1.11.1.15, 1.11.1.16
   Hydrogen peroxide + Reduced thioredoxin → 2 H2O + Oxidized thioredoxin  (cytosol)
   Genes: BHNFPM_01497 or BHNFPM_02762 or BHNFPM_03165 or BHNFPM_03532 or (BHNFPM_00612 and BHNFPM_04403) or (BHNFPM_01497 and BHNFPM_03281) or (BHNFPM_02762 and BHNFPM_03506) or (BHNFPM_02762 and BHNFPM_03532) or (BHNFPM_04402 and BHNFPM_04403) or (BHNFPM_00612 and BHNFPM_03532 and BHNFPM_04403) or (BHNFPM_03532 and BHNFPM_04402 and BHNFPM_04403)

13. Thiazole phosphate synthesis (THZPSN_1)
   ATP + L-Cysteine + 1-deoxy-D-xylulose 5-phosphate + L-Tyrosine → 4-Hydroxy-benzyl alcohol + 4-Methyl-5-(2-phosphoethyl)-thiazole + L-Alanine + AMP + CO2 + H2O + Diphosphate + H+  (cytosol)
   Genes: BHNFPM_03048

14. Thiamine diphosphokinase (TMDPK_1)
   ATP + Thiamin → AMP + Thiamine diphosphate + H+  (cytosol)
   Genes: BHNFPM_01988

15. Glycine-cleavage complex (GCCa_1)
   GcvH N6-(lipoyl)lysine + Glycine + H+ → CO2 + S-Aminomethyldihydrolipoylprotein (gcvH)  (cytosol)
   Genes: BHNFPM_02875 and BHNFPM_02876 and BHNFPM_03509

16. Glycine cleavage complex (GCCb_1)
   S-Aminomethyldihydrolipoylprotein (gcvH) + 5,6,7,8-Tetrahydrofolate → Dihydrolipolprotein (gcvH) + 5,10-Methylenetetrahydrofolate + Ammonium  (cytosol)
   Genes: BHNFPM_03509

17. Glycine-cleavage complex (GCCc_1)
   Dihydrolipolprotein (gcvH) + NAD+ ⇌ GcvH N6-(lipoyl)lysine + H+ + NADH  (cytosol)
   Genes: BHNFPM_01871 and BHNFPM_03509